Cholesterol metabolism in Shewanella oneidensis MR-1
Subsystem of Published model iSO783, a genome-scale metabolic model of Shewanella oneidensis MR-1. It holds 1 reaction and 1 gene.
The model file names no subsystems; reactions are grouped by the subsystem or pathway that their identifiers have in BiGG, VMH, KEGG or MetaCyc, so a group may be only a fragment of its pathway.

reaction | equation | compartment | EC | gene rule | PMID
FRTT: Farnesyltranstransferase | frdp + ipdp => ggdp + ppi | cytoplasm | 2.5.1.29 | SO3653 | -